AGORA2 Enterococcus faecium E1162: O-glycan degradation
Organism: Enterococcus faecium E1162
5 reactions and 7 genes.

1. GD1b synthase (GD1BS)
   CMP-N-acetyl-beta-neuraminate(2-) + ganglioside GM1 <=> CMP + GD1b + H+  (cytosol)
   Genes: EFME1162_RS15080

2. GD2 synthase (GD2S)
   N-Acetyl-D-galactosaminyl-1,4-beta-N-acetylneuraminyl-2,3-alpha-D- galactosyl-1,4-beta-D-glucosylceramide + CMP-N-acetyl-beta-neuraminate(2-) <=> CMP + GD2 + H+  (cytosol)
   Genes: EFME1162_RS15080

3. GQ1 synthase (GQ1S)
   CMP-N-acetyl-beta-neuraminate(2-) + GT1a <=> CMP + GQ1 + H+  (cytosol)
   Genes: EFME1162_RS15080

4. GT1b synthase (GT1BS)
   CMP-N-acetyl-beta-neuraminate(2-) + N-acetylneuraminosyl-D-galactosyl-N-acetyl-D-galactosaminyl-(N-acetylneuraminosyl)-D-galactosyl-D-glucosylceramide dianion <=> CMP + GT1b + H+  (cytosol)
   Genes: EFME1162_RS15080

5. Sialidase, Cytosol (Neu2) (NEU23)
   GT1b + H2O => N-acetylneuraminate + GD1b  (cytosol)
   Genes: EFME1162_RS17725 or EFME1162_RS15880 or EFME1162_RS19050 or WP_002296776.1 or WP_002287583.1 or EFME1162_RS10590
   MetaNetX MNXR85310